SRR9219929.asm1 (Gibbons-Lab/2021_microbiome_course_data): Aromatic Compound degradation
Organism: an organism or community that the file does not name
4 reactions and 1 gene.
The model file names no subsystems; reactions are grouped by the subsystem or pathway that their identifiers have in BiGG, VMH, KEGG or MetaCyc, so a group may be only a fragment of its pathway.

1. Benzoylsuccinyl-CoA thiolase
   CoA + 4 H+ + O-Succinylbenzoyl-CoA ⇌ Benzoyl-CoA + Succinyl-CoA  (cytosol)

2. Succinyl:benzoate CoA transferase
   Benzoate + 4 H+ + Succinyl-CoA ⇌ Benzoyl-CoA + Succinate  (cytosol)

3. Benzyl alcohol dehydrogenase, EC 1.1.1.1, 1.1.1.21, 1.1.1.90
   Benzyl alcohol + NAD+ ⇌ Benzaldehyde + H+ + NADH  (cytosol)
   Genes: k141_74_27

4. Benzaldehyde dehydrogenase, EC 1.2.1.28, 1.2.1.29
   Benzaldehyde + H2O + NAD+ ⇌ Benzoate + 2 H+ + NADH  (cytosol)